# Cardiolipin Biosynthesis CL(i-13:0/i-13:0/i-19:0/i-19:0) (SMP0057453, PW058374)

Organism: Homo sapiens
Category: Disease

## Steps
1. NADH + Dihydroxyacetone phosphate + Hydrogen Ion => NAD + Glycerol 3-phosphate; catalyst: Glycerol-3-phosphate dehydrogenase [NAD(+)], cytoplasmic (GPD1)
2. Isotridecanoyl-CoA + Glycerol 3-phosphate => Coenzyme A + LPA(i-13:0/0:0); catalyst: Glycerol-3-phosphate acyltransferase 1, mitochondrial (GPAM)
3. LPA(i-13:0/0:0) + Isotridecanoyl-CoA => Coenzyme A + PA(i-13:0/i-13:0); catalyst: 1-acyl-sn-glycerol-3-phosphate acyltransferase epsilon (AGPAT5)
4. Cytidine triphosphate + PA(i-13:0/i-13:0) => CDP-DG(i-13:0/i-13:0) + Pyrophosphate; catalyst: Phosphatidate cytidylyltransferase 2 (CDS2); EC 2.7.7.41
5. CDP-DG(i-13:0/i-13:0) + Glycerol 3-phosphate => Cytidine monophosphate + PGP(i-13:0/i-13:0); catalyst: CDP-diacylglycerol--glycerol-3-phosphate 3-phosphatidyltransferase, mitochondrial (PGS1); EC 2.7.8.5
6. Water + PGP(i-13:0/i-13:0) => Phosphate + PG(i-13:0/i-13:0); catalyst: Phosphatidylglycerophosphatase and protein-tyrosine phosphatase 1 (PTPMT1)
7. CDP-DG(i-19:0/i-19:0) + PG(i-13:0/i-13:0) => Cytidine monophosphate + CL(i-13:0/i-13:0/i-19:0/i-19:0); catalyst: Cardiolipin synthase (CRLS1)

## Linked pathways
Glycolysis via Dihydroxyacetone phosphate

## Proteins
Phosphatidate cytidylyltransferase 2 (CDS2, O95674); Cardiolipin synthase (CRLS1, Q9UJA2); CDP-diacylglycerol--glycerol-3-phosphate 3-phosphatidyltransferase, mitochondrial (PGS1, Q32NB8); Glycerol-3-phosphate acyltransferase 1, mitochondrial (GPAM, Q9HCL2); Glycerol-3-phosphate dehydrogenase [NAD(+)], cytoplasmic (GPD1, P21695); Phosphatidylglycerophosphatase and protein-tyrosine phosphatase 1 (PTPMT1, Q8WUK0); 1-acyl-sn-glycerol-3-phosphate acyltransferase epsilon (AGPAT5, Q9NUQ2)

## Metabolites
CDP-DG(i-13:0/i-13:0); CDP-DG(i-19:0/i-19:0); CL(i-13:0/i-13:0/i-19:0/i-19:0); Coenzyme A; Cytidine monophosphate; Cytidine triphosphate; Dihydroxyacetone phosphate; Glycerol 3-phosphate; Hydrogen Ion; Isotridecanoyl-CoA; LPA(i-13:0/0:0); NAD; NADH; PA(i-13:0/i-13:0); PG(i-13:0/i-13:0); PGP(i-13:0/i-13:0); Phosphate; Pyrophosphate; Water

## Summary
Cardiolipin (CL) is an important component of the inner mitochondrial membrane where it constitutes about 20% of the total lipid composition. It is essential for the optimal function of numerous enzymes that are involved in mitochondrial energy metabolism. (Wikipedia) Cardiolipin biosynthesis occurs mainly in the mitochondria, but there also exists an alternative synthesis route for CDP-diacylglycerol that takes place in the endoplasmic reticulum. This second route may supplement this pathway. All membrane-localized enzymes are coloured dark green in the image. First, dihydroxyacetone phosphate (or glycerone phosphate) from glycolysis is used by the cytosolic enzyme glycerol-3-phosphate dehydrogenase [NAD(+)] to synthesize sn-glycerol 3-phosphate. Second, the mitochondrial outer membrane enzyme glycerol-3-phosphate acyltransferase esterifies an acyl-group to the sn-1 position of sn-glycerol 3-phosphate to form 1-acyl-sn-glycerol 3-phosphate (lysophosphatidic acid or LPA). Third, the enzyme 1-acyl-sn-glycerol-3-phosphate acyltransferase converts LPA into phosphatidic acid (PA or 1,2-diacyl-sn-glycerol 3-phosphate) by esterifying an acyl-group to the sn-2 position of the glycerol backbone. PA is then transferred to the inner mitochondrial membrane to continue cardiolipin synthesis. Fourth, magnesium-dependent phosphatidate cytidylyltransferase catalyzes the conversion of PA into CDP-diacylglycerol. Fifth, CDP-diacylglycerol--glycerol-3-phosphate 3-phosphatidyltransferase synthesizes phosphatidylglycerophosphate (PGP). Sixth, phosphatidylglycerophosphatase and protein-tyrosine phosphatase dephosphorylates PGP to form phosphatidylglycerol (PG). Last, cardiolipin synthase catalyzes the synthesis of cardiolipin by transferring a phosphatidyl group from a second CDP-diacylglycerol to PG. It requires a divalent metal cation cofactor. Newly synthesized cardiolipins undergo remodeling, a process carried out by the enzyme tafazzin. A mutated tafazzin gene disrupts this post-synthetic remodeling and causes Barth syndrome (BTHS), an X-linked human disease (PMID: 16973164). BTHS patients seem to lack acyl specificity and consequently, many potential cardiolipin species can exist (PMID: 16226238).

## References
PMID 16678169, PMID 21173190, PMID 22409430, PMID 18238778, PMID 16460752, PMID 24549054, PMID 7772607, PMID 14702039, PMID 17974005